Reactions with no subsystem in Flavobacteriaceae bacterium (strain 3519-10) (part 4 of 4)
Subsystem of Path2Models BMID000000141935, a genome-scale metabolic model of Flavobacteriaceae bacterium (strain 3519-10). It holds 625 reactions and 385 genes.

463. MNXR61630_i, EC 2.8.3.5
   3-oxo monocarboxylic acid + succinyl-CoA <=> 3-oxo-fatty acyl-CoA(4-) + succinate(2-)  (intracellular)
   Genes: MetaCyc_GHFZ_873_MONOMER or MetaCyc_GHFZ_876_MONOMER

464. MNXR444_i, EC 4.2.1.3
   H2O + cis-aconitate(3-) <=> D-threo-isocitrate(3-)  (intracellular)
   Genes: MetaCyc_GHFZ_162_MONOMER

465. MNXR57496_i, EC 1.11.1.11
   H(+) + ascorbate + L-dehydroascorbate <=> 2 Ascorbate radical  (intracellular)

466. MNXR56782_i, EC 1.11.1.11
   2 H2O + 2 Ascorbate radical <=> 2 H(+) + 2 ascorbate + hydrogen peroxide  (intracellular)

467. MNXR22154_i, EC 1.11.1.11
   H(+) + 2 ascorbate + hydrogen peroxide <=> ascorbate + 2 H2O + L-dehydroascorbate  (intracellular)

468. MNXR22392_i
   H(+) + H2O + L-dehydroascorbate <=> dehydroascorbate (bicyclic form)  (intracellular)

469. MNXR22397_i
   3 H(+) + cyclic-2,3-O-oxalyl-L-threonate <=> dehydroascorbate (bicyclic form)  (intracellular)

470. MNXR22393_i
   3 H(+) + L-threonate + oxalate(2-) <=> hydrogen peroxide + dehydroascorbate (bicyclic form)  (intracellular)

471. MNXR22391_i
   H(+) + 2,3-diketogulonate <=> dehydroascorbate (bicyclic form)  (intracellular)

472. MNXR61807_i, EC 3.4.24.-, 3.4.24.55, 3.4.24.76, 3.4.24.77
   H2O + protein polypeptide chain <=> a peptide  (intracellular)
   Genes: MetaCyc_GHFZ_2168_MONOMER

473. MNXR61806_i, EC 3.4.24.32, 3.5.1.28
   H2O + peptidoglycan <=> N-acetylmuramate + a peptide  (intracellular)
   Genes: MetaCyc_GHFZ_579_MONOMER or MetaCyc_GHFZ_2236_MONOMER

474. MNXR61891_i, EC 3.2.1.31
   acceptor beta-D-glucuronoside + H2O <=> a primary alcohol + D-glucuronate  (intracellular)

475. MNXR61965_i, EC 5.3.1.12
   keto-D-fructuronate <=> D-glucuronate  (intracellular)
   Genes: MetaCyc_GHFZ_1890_MONOMER

476. MNXR61487_i, EC 2.1.1.63
   a DNA containing 6-O-methylguanine + peptidyl-cysteine <=> DNA (without 6-O-methylguanine) + a protein-S-methyl-L-cysteine  (intracellular)
   Genes: MetaCyc_GHFZ_1039_MONOMER

477. citrate hydroxymutase, EC 4.2.1.3
   isocitrate(3-) <=> citrate  (intracellular)
   Genes: FIC_00162

478. MNXR63184_i
   2-acylglycerol <=> a monoacylglycerol  (intracellular)

479. MNXR37313_i
   beta-D-glucose 1-phosphate(2-) <=> alpha-D-glucose 1-phosphate(2-)  (intracellular)

480. MNXR63885_i, EC 2.4.1.1
   phosphate + alpha-D-glucose <=> alpha-D-glucose 1-phosphate(2-) + alpha-D-glucose  (intracellular)
   Genes: MetaCyc_GHFZ_1628_MONOMER

481. MNXR62020_i, EC 3.2.1.20
   H2O + alpha-D-glucose <=> alpha-D-glucose + alpha-D-glucose  (intracellular)
   Genes: MetaCyc_GHFZ_545_MONOMER

482. MNXR63373_i, EC 2.4.1.18
   alpha-D-glucose <=> starch  (intracellular)
   Genes: MetaCyc_GHFZ_587_MONOMER or MetaCyc_GHFZ_1780_MONOMER

483. MNXR61672_i, EC 3.2.1.1
   starch + H2O <=> glucose + beta-maltose  (intracellular)
   Genes: MetaCyc_GHFZ_677_MONOMER or MetaCyc_GHFZ_1727_MONOMER or MetaCyc_GHFZ_730_MONOMER or MetaCyc_GHFZ_2202_MONOMER

484. MNXR62566_i, EC 2.4.1.25
   linear maltodextrin + alpha-D-glucose <=> linear maltodextrin + beta-maltose  (intracellular)
   Genes: MetaCyc_GHFZ_399_MONOMER

485. MNXR61690_i, EC 3.2.1.141
   alpha,alpha-trehalose + linear maltodextrin <=> a maltooligosyl-trehalose  (intracellular)
   Genes: MetaCyc_GHFZ_677_MONOMER or MetaCyc_GHFZ_1727_MONOMER

486. MNXR61837_i, EC 5.4.99.15
   linear maltodextrin <=> a maltooligosyl-trehalose  (intracellular)

487. 1,4-alpha-D-Glucan:orthophosphate alpha-D-glucosyltransferase, EC 2.4.1.1
   linear maltodextrin + phosphate <=> linear maltodextrin + alpha-D-glucose 1-phosphate(2-)  (intracellular)
   Genes: MetaCyc_GHFZ_1628_MONOMER

488. MNXR63227_i, EC 3.2.1.68
   H2O + glycogen <=> linear maltodextrin  (intracellular)

489. MNXR62565_i, EC 3.2.1.-
   starch + H2O <=> D-glucopyranose + linear maltodextrin + beta-maltose  (intracellular)
   Genes: MetaCyc_GHFZ_677_MONOMER or MetaCyc_GHFZ_1727_MONOMER

490. MNXR39730_i, EC 2.4.1.25
   beta-D-glucose + alpha-maltotetraose <=> alpha-maltotriose + beta-maltose  (intracellular)
   Genes: MetaCyc_GHFZ_399_MONOMER

491. MNXR59098_i, EC 3.2.1.135, 3.2.1.41, 3.2.1.54
   H2O + pullulans <=> alpha-maltotriose  (intracellular)
   Genes: MetaCyc_GHFZ_586_MONOMER

492. MNXR62592_i, EC 2.4.1.25
   alpha-maltotriose + glucan <=> D-glucopyranose + glucan  (intracellular)
   Genes: MetaCyc_GHFZ_399_MONOMER

493. MNXR61962_i, EC 5.3.1.5
   D-glucopyranose <=> keto-D-fructose  (intracellular)
   Genes: MetaCyc_GHFZ_1743_MONOMER

494. D-Glucose-1-phosphate phosphohydrolase, EC 3.1.3.10
   H2O + alpha-D-glucose 1-phosphate(2-) <=> D-glucopyranose + phosphate  (intracellular)

495. MNXR39737_i, EC 2.4.1.1
   alpha-maltotriose + alpha-D-glucose 1-phosphate(2-) <=> alpha-maltotetraose + phosphate  (intracellular)
   Genes: MetaCyc_GHFZ_1628_MONOMER

496. MNXR37145_i, EC 2.4.1.1
   alpha-maltotetraose + alpha-D-glucose 1-phosphate(2-) <=> glycogen + phosphate  (intracellular)
   Genes: MetaCyc_GHFZ_1628_MONOMER

497. MNXR22897_i, EC 2.4.1.18
   glycogen <=> a glucosylated glycogenin  (intracellular)
   Genes: MetaCyc_GHFZ_587_MONOMER or MetaCyc_GHFZ_1780_MONOMER

498. MNXR61970_i, EC 2.4.1.18
   alpha-D-glucose <=> glycogen  (intracellular)
   Genes: MetaCyc_GHFZ_587_MONOMER or MetaCyc_GHFZ_1780_MONOMER

499. MNXR61973_i, EC 2.4.1.1
   limit dextrin + alpha-D-glucose 1-phosphate(2-) <=> glycogen + phosphate  (intracellular)
   Genes: MetaCyc_GHFZ_1628_MONOMER

500. MNXR37839_i, EC 2.4.1.1
   alpha-D-glucose 1-phosphate(2-) <=> a debranched limit dextrin + phosphate  (intracellular)
   Genes: MetaCyc_GHFZ_1628_MONOMER

501. MNXR19762_i, EC 3.2.1.33
   beta-D-glucose + a debranched limit dextrin <=> a limit dextrin with short branches + H2O  (intracellular)

502. MNXR63669_i, EC 2.4.1.25
   limit dextrin <=> a limit dextrin with short branches  (intracellular)
   Genes: MetaCyc_GHFZ_399_MONOMER

503. MNXR37629_i, EC 2.4.1.1
   a long-linear glucan + phosphate <=> a long-linear glucan + alpha-D-glucose 1-phosphate(2-)  (intracellular)
   Genes: MetaCyc_GHFZ_1628_MONOMER

504. MNXR22479_i, EC 3.2.1.41
   a large-branched glucan + H2O <=> a long-linear glucan  (intracellular)
   Genes: MetaCyc_GHFZ_586_MONOMER

505. MNXR22483_i, EC 2.4.1.25
   a long-linear glucan + alpha-D-glucose <=> a short glucan  (intracellular)
   Genes: MetaCyc_GHFZ_399_MONOMER

506. MNXR22480_i, EC 3.2.1.1
   H2O + a long-linear glucan <=> a short glucan  (intracellular)
   Genes: MetaCyc_GHFZ_677_MONOMER or MetaCyc_GHFZ_1727_MONOMER or MetaCyc_GHFZ_730_MONOMER or MetaCyc_GHFZ_2202_MONOMER

507. MNXR37560_i, EC 2.4.1.1
   a linear malto-oligosaccharide + phosphate <=> a linear malto-oligosaccharide + alpha-D-glucose 1-phosphate(2-)  (intracellular)
   Genes: MetaCyc_GHFZ_1628_MONOMER

508. MNXR22478_i, EC 3.2.1.1
   starch + H2O <=> a large-branched glucan  (intracellular)
   Genes: MetaCyc_GHFZ_677_MONOMER or MetaCyc_GHFZ_1727_MONOMER or MetaCyc_GHFZ_730_MONOMER or MetaCyc_GHFZ_2202_MONOMER

509. MNXR14470_i, EC 3.2.1.-, 3.2.1.20, 3.2.1.3
   H2O + nigerose <=> 2 alpha-D-glucose  (intracellular)
   Genes: MetaCyc_GHFZ_213_MONOMER

510. MNXR61972_i, EC 2.4.1.21
   ADP + alpha-D-glucose <=> ADP-D-glucose + alpha-D-glucose  (intracellular)
   Genes: MetaCyc_GHFZ_485_MONOMER or MetaCyc_GHFZ_588_MONOMER

511. MNXR61734_i, EC 3.2.1.1, 3.2.1.98
   H2O + alpha-D-glucose <=> alpha-maltohexaose + alpha-D-glucose  (intracellular)
   Genes: MetaCyc_GHFZ_677_MONOMER or MetaCyc_GHFZ_1727_MONOMER or MetaCyc_GHFZ_730_MONOMER or MetaCyc_GHFZ_2202_MONOMER

512. MNXR61869_i, EC 3.2.1.1
   H2O + alpha-D-glucose <=> alpha-maltopentaose + alpha-D-glucose  (intracellular)
   Genes: MetaCyc_GHFZ_677_MONOMER or MetaCyc_GHFZ_1727_MONOMER or MetaCyc_GHFZ_730_MONOMER or MetaCyc_GHFZ_2202_MONOMER

513. MNXR22400_i
   cyclic- 3,4-O-oxalyl-L-threonate <=> cyclic-2,3-O-oxalyl-L-threonate  (intracellular)

514. MNXR22398_i
   2,3-diketogulonate <=> 2-carboxy-L-xylonolactone  (intracellular)

515. MNXR22399_i
   H2O + 2-carboxy-L-xylonolactone <=> H(+) + 2-carboxy-L-threo-pentonate  (intracellular)

516. MNXR24096_i, EC 1.14.13.105
   H(+) + 3-isopropenyl-6-oxoheptanoate <=> 7-hydroxy-4-isopropenyl-7-methyloxepan-2-one  (intracellular)

517. MNXR24139_i, EC 3.2.2.23
   an AP(apurinic or apyrimidinic) site created by glycosylic bond cleavage <=> a damaged DNA (purine or pyrimidine)  (intracellular)
   Genes: MetaCyc_GHFZ_988_MONOMER

518. MNXR9199_i, EC 5.4.99.22
   a pseudouridine2605 in 23S rRNA <=> a 23S rRNA uridine2605  (intracellular)
   Genes: MetaCyc_GHFZ_163_MONOMER or MetaCyc_GHFZ_969_MONOMER

519. MNXR20547_i, EC 1.5.99.11
   5-methyl-5,6,7,8-tetrahydromethanopterin + an oxidized factor F420 <=> a reduced cofactor F420 + 5,10-methylenetetrahydromethanopterin(3-)  (intracellular)
   Genes: MetaCyc_GHFZ_1690_MONOMER

520. MNXR48354_i, EC 5.4.99.12
   a tRNA pseudouridine38-40 <=> a tRNA uridine38-40  (intracellular)
   Genes: MetaCyc_GHFZ_938_MONOMER

521. MNXR19561_i, EC 2.7.10.1, 2.7.10.2
   H(+) + ADP + a protein-L-tyrosine phosphate <=> ATP + a [protein]-L-tyrosine  (intracellular)
   Genes: MetaCyc_GHFZ_192_MONOMER or MetaCyc_GHFZ_328_MONOMER or MetaCyc_GHFZ_355_MONOMER or MetaCyc_GHFZ_1945_MONOMER

522. MNXR20666_i, EC 3.1.3.48
   H2O + a protein-L-tyrosine phosphate <=> a [protein]-L-tyrosine + phosphate  (intracellular)
   Genes: MetaCyc_GHFZ_537_MONOMER

523. L-Leucyl-tRNA:protein leucyltransferase, EC 2.3.2.6
   Leu-tRNA(Leu) + protein polypeptide chain <=> L-leucyl-protein + polynucleotide  (intracellular)
   Genes: MetaCyc_GHFZ_2501_MONOMER

524. MNXR61873_i, EC 3.1.1.29
   H2O + N-substituted aminoacyl-tRNA <=> an N-substituted amino acid + polynucleotide  (intracellular)
   Genes: MetaCyc_GHFZ_2344_MONOMER

525. MNXR63853_i
   polynucleotide <=> tRNA containing 5,6-dihydrouridine  (intracellular)
   Genes: MetaCyc_GHFZ_1903_MONOMER

526. MNXR37237_i, EC 2.4.2.1
   purine ribonucleoside + phosphate <=> alpha-D-ribose 1-phosphate(2-) + purine nucleobase  (intracellular)
   Genes: MetaCyc_GHFZ_216_MONOMER or MetaCyc_GHFZ_2400_MONOMER

527. MNXR37677_i, EC 2.4.2.1
   purine ribonucleoside + arsenate(2-) <=> ribose-1-arsenate + purine nucleobase  (intracellular)
   Genes: MetaCyc_GHFZ_216_MONOMER or MetaCyc_GHFZ_2400_MONOMER

528. MNXR62348_i, EC 3.4.16.4
   a peptidoglycan dimer (meso-diaminopimelate containing) + 2 H2O <=> a peptidoglycan with D,D cross-links (meso-diaminopimelate containing) + 2 D-alanine zwitterion + Undecaprenyl diphosphate  (intracellular)
   Genes: MetaCyc_GHFZ_800_MONOMER or MetaCyc_GHFZ_1537_MONOMER or MetaCyc_GHFZ_1770_MONOMER

529. MNXR62358_i, EC 3.4.16.4
   H(+) + a peptidoglycan with D,D cross-link (E. faecium) + 4 D-alanine zwitterion + Undecaprenyl diphosphate <=> 2 a peptidoglycan dimer (E. faeciums) + 3 H2O  (intracellular)
   Genes: MetaCyc_GHFZ_800_MONOMER or MetaCyc_GHFZ_1537_MONOMER or MetaCyc_GHFZ_1770_MONOMER

530. MNXR62357_i, EC 2.4.1.129
   H(+) + a peptidoglycan dimer (E. faeciums) + Undecaprenyl diphosphate <=> 2 N-acetylmuramoyl-L-alanyl-D-isoglutaminyl-N-(β-D-asparaginyl)-L-lysyl-D-alanyl-D-alanine-diphosphoundecaprenyl-N-acetylglucosamine  (intracellular)
   Genes: MetaCyc_GHFZ_2471_MONOMER

531. MNXR62278_i, EC 3.4.16.4
   H(+) + a peptidoglycan with D,D cross-link (S. aureus) + 4 D-alanine zwitterion + Undecaprenyl diphosphate <=> 2 a peptidoglycan dimer (S. aureus) + 3 H2O  (intracellular)
   Genes: MetaCyc_GHFZ_800_MONOMER or MetaCyc_GHFZ_1537_MONOMER or MetaCyc_GHFZ_1770_MONOMER

532. MNXR62347_i, EC 2.4.1.129
   H(+) + a peptidoglycan dimer (S. aureus) + Undecaprenyl diphosphate <=> 2 undecaprenyldiphospho-N-acetyl-(N-acetylglucosaminyl)muramoyl-L-alanyl-D-isoglutaminyl-(glycyl)5-L-lysyl-D-alanyl-D-alanine  (intracellular)
   Genes: MetaCyc_GHFZ_2471_MONOMER

533. MNXR19851_i, EC 3.4.16.4
   D-alanine zwitterion + a N-acetylglucosamine--N-acetylmuramyl-(tetrapeptide) pyrophosphoryl-undecaprenol <=> a lipid II + H2O  (intracellular)
   Genes: MetaCyc_GHFZ_800_MONOMER or MetaCyc_GHFZ_1537_MONOMER or MetaCyc_GHFZ_1770_MONOMER

534. MNXR26737_i, EC 3.4.17.13
   H2O + L-alanyl-gamma-D-glutamyl-meso-diaminopimelate-D-alanine <=> L-alanyl-gamma-D-glutamyl-meso-diaminopimelate + D-alanine zwitterion  (intracellular)
   Genes: MetaCyc_GHFZ_4_MONOMER

535. MNXR19855_i, EC 3.4.17.13
   D-alanine zwitterion + N-Acetyl-D-glucosaminyl-N-acetylmuramoyl-L-Ala-D-glutamyl-6-carboxy-L-lysine <=> N-Acetyl-D-glucosaminyl-N-acetylmuramoyl-L-Ala-D-glutamyl-6-carboxy-L-lysyl-D-alanine + H2O  (intracellular)
   Genes: MetaCyc_GHFZ_4_MONOMER

536. MNXR21182_i
   4 H2O + 2 a peptidoglycan dimer (mycobacteria) <=> H(+) + a peptidoglycan with D,D cross-links (mycobacteria) + 4 D-alanine zwitterion + ω, mono-trans,octa-cis-decaprenyl diphosphate  (intracellular)

537. MNXR21181_i
   4 H2O + 2 a peptidoglycan dimer (mycobacteria) <=> H(+) + a peptidoglycan with L,D cross-links (mycobacteria) + 4 D-alanine zwitterion + ω, mono-trans,octa-cis-decaprenyl diphosphate  (intracellular)

538. MNXR21372_i, EC 2.4.1.-
   H(+) + ω, mono-trans,octa-cis-decaprenyl diphosphate + a peptidoglycan dimer (mycobacteria) <=> 2 N-acetylglucosamine--N-acetylmuramyl-(pentapeptide) pyrophosphoryl-decaprenol  (intracellular)
   Genes: MetaCyc_GHFZ_2471_MONOMER

539. MNXR62270_i, EC 2.4.1.227
   H(+) + N-acetylglucosamine--N-acetylmuramyl-(pentapeptide) pyrophosphoryl-decaprenol + UDP <=> N-acetylmuramoyl-pentapeptide-diphospho-decaprenol + UDP-N-acetyl-alpha-D-glucosamine(2-)  (intracellular)
   Genes: MetaCyc_GHFZ_2466_MONOMER

540. MNXR62269_i, EC 2.7.8.-
   UDP-N-acetylmuramoyl-L-alanyl-D-glutamyl-6-carboxy-L-lysyl-D-alanyl-D-alanine + trans,octacis-decaprenyl phosphate <=> N-acetylmuramoyl-pentapeptide-diphospho-decaprenol + UMP(2-)  (intracellular)
   Genes: MetaCyc_GHFZ_2469_MONOMER

541. MNXR36198_i, EC 2.7.8.13
   UDP-N-acetylmuramoyl-L-alanyl-gamma-D-glutamyl-L-lysyl-D-alanyl-D-alanine(3-) + ditrans,octacis-undecaprenyl phosphate <=> undecaprenyldiphosphonato-N-acetylmuramoyl-L-alanyl-D-gamma-glutamyl-L-lysyl-D-alanyl-D-alanine + UMP(2-)  (intracellular)
   Genes: MetaCyc_GHFZ_2469_MONOMER

542. MNXR37391_i, EC 2.7.8.13
   ditrans,octacis-undecaprenyl phosphate + UDP-N-acetylmuramoyl-L-alanyl-γ-D-glutamyl-L-lysyl-D-alanine <=> N-acetylmuramoyl-L-alanyl-γ-D-glutamyl-L-lysyl- D-alanyl-diphosphoundecaprenol + UMP(2-)  (intracellular)
   Genes: MetaCyc_GHFZ_2469_MONOMER

543. MNXR62354_i, EC 2.4.1.227
   H(+) + N-acetylmuramoyl-L-alanyl-D-glutamyl-L-lysyl-D-alanine-diphosphoundecaprenyl-N-acetylglucosamine + UDP <=> N-acetylmuramoyl-L-alanyl-γ-D-glutamyl-L-lysyl- D-alanyl-diphosphoundecaprenol + UDP-N-acetyl-alpha-D-glucosamine(2-)  (intracellular)
   Genes: MetaCyc_GHFZ_2466_MONOMER

544. MNXR5195_i, EC 5.1.3.7
   UDP-N-acetyl-alpha-D-glucosamine(2-) <=> UDP-N-acetyl-D-galactosamine  (intracellular)
   Genes: MetaCyc_GHFZ_2510_MONOMER

545. MNXR62417_i, EC 2.4.1.212
   UDP + N-acetyl-α-D-glucosaminide- <=> UDP-N-acetyl-alpha-D-glucosamine(2-) + β-D-glucuronosyl-  (intracellular)
   Genes: MetaCyc_GHFZ_1710_MONOMER

546. MNXR61556_i, EC 2.4.1.212
   UDP + β-D-glucuronosyl- <=> UDP-alpha-D-glucuronate(3-) + N-acetyl-α-D-glucosaminide-  (intracellular)
   Genes: MetaCyc_GHFZ_1710_MONOMER

547. MNXR63920_i, EC 2.4.1.129
   H(+) + a peptidoglycan dimer (meso-diaminopimelate containing) + Undecaprenyl diphosphate <=> 2 N-acetylmuramoyl-L-alanyl-D-glutamyl-meso-2,6-diaminopimelyl-D-alanyl-D-alanine-diphosphoundecaprenyl-N-acetylglucosamine  (intracellular)
   Genes: MetaCyc_GHFZ_1616_MONOMER or MetaCyc_GHFZ_2553_MONOMER or MetaCyc_GHFZ_2471_MONOMER

548. MNXR62355_i, EC 2.4.1.129
   H(+) + a peptidoglycan dimer (tetrapeptide) + Undecaprenyl diphosphate <=> 2 N-acetylmuramoyl-L-alanyl-D-isoglutaminyl-N-(β-D-asparaginyl)-L-lysyl-D-alanine-diphosphoundecaprenyl-N-acetylglucosamine  (intracellular)
   Genes: MetaCyc_GHFZ_2471_MONOMER

549. MNXR61525_i, EC 2.4.1.129
   undecaprenyldiphosphonato-N-acetyl-(N-acetylglucosaminyl)muramoyl-L-alanyl-gamma-D-glutamyl-L-lysyl-D-alanyl-D-alanine + peptidoglycan <=> peptidoglycan + Undecaprenyl diphosphate  (intracellular)
   Genes: MetaCyc_GHFZ_2471_MONOMER

550. MNXR62606_i, EC 3.1.1.29
   H2O + Asn-tRNA(Asn) <=> 2 H(+) + L-asparagine zwitterion + tRNA(Asn)  (intracellular)
   Genes: MetaCyc_GHFZ_2344_MONOMER

551. MNXR49336_i, EC 5.2.1.8
   peptidylproline (ω = 180) <=> peptidylproline (ω = 0)  (intracellular)
   Genes: MetaCyc_GHFZ_130_MONOMER or MetaCyc_GHFZ_459_MONOMER or MetaCyc_GHFZ_1349_MONOMER or MetaCyc_GHFZ_458_MONOMER or MetaCyc_GHFZ_686_MONOMER

552. MNXR5372_i, EC 2.7.1.17
   H(+) + D-xylulose 5-phosphate(2-) + ADP <=> ATP + D-xylulose  (intracellular)
   Genes: MetaCyc_GHFZ_1744_MONOMER

553. MNXR32942_i, EC 5.3.1.5
   aldehydo-D-xylose <=> D-xylulose  (intracellular)
   Genes: MetaCyc_GHFZ_1743_MONOMER

554. MNXR62102_i, EC 2.5.1.17
   ATP + cob(I)yrinate a,c-diamide <=> adenosylcob(III)yrinate a,c-diamide + triphosphate(4-)  (intracellular)
   Genes: MetaCyc_GHFZ_2267_MONOMER

555. MNXR20038_i, EC 5.3.4.1
   a protein with correct disulfide bonds <=> a protein with incorrect disulfide bonds  (intracellular)
   Genes: MetaCyc_GHFZ_1900_MONOMER or MetaCyc_GHFZ_653_MONOMER

556. MNXR9193_i, EC 5.4.99.28
   a tRNA pseudouridine32 <=> a tRNA uridine32  (intracellular)
   Genes: MetaCyc_GHFZ_163_MONOMER

557. MNXR9197_i, EC 5.4.99.20
   a 23S rRNA pseudouridine2457 <=> a 23S rRNA uridine2457  (intracellular)
   Genes: MetaCyc_GHFZ_163_MONOMER

558. MNXR21745_i, EC 5.4.99.24
   a 23S rRNA pseudouridine955/2504/2580 <=> a 23S rRNA uridine955/2504/2580  (intracellular)
   Genes: MetaCyc_GHFZ_163_MONOMER

559. MNXR57101_i, EC 2.7.6.2
   H(+) + AMP + Thiamine diphosphate <=> ATP + thiamine(1+)  (intracellular)
   Genes: MetaCyc_GHFZ_2266_MONOMER

560. MNXR9198_i, EC 5.4.99.21
   a 23S rRNA pseudouridine2604 <=> a uridine2604 in 23S rRNA  (intracellular)
   Genes: MetaCyc_GHFZ_163_MONOMER

561. MNXR21744_i, EC 5.4.99.23
   a 23S rRNA pseudouridine1911/1915/1917 <=> a 23S rRNA uridine1911/1915/1917  (intracellular)
   Genes: MetaCyc_GHFZ_163_MONOMER

562. MNXR61727_i, EC 3.2.1.8
   H2O + a (1→4)-β-D-xylan <=> xylotetraose  (intracellular)
   Genes: MetaCyc_GHFZ_1733_MONOMER

563. MNXR61705_i, EC 3.2.1.37
   H2O + xylotetraose <=> beta-D-xylose  (intracellular)
   Genes: MetaCyc_GHFZ_1732_MONOMER or MetaCyc_GHFZ_1738_MONOMER

564. MNXR23025_i, EC 3.2.1.21
   H2O + cis-beta-D-glucosyl-2-hydroxycinnamate <=> beta-D-glucose + cis-2-coumarate  (intracellular)
   Genes: MetaCyc_GHFZ_1521_MONOMER

565. cellobiose glucohydrolase, EC 3.2.1.108, 3.2.1.21, 3.2.1.74
   2 beta-D-glucose <=> beta-cellobiose + H2O  (intracellular)
   Genes: MetaCyc_GHFZ_1521_MONOMER

566. MNXR49061_i, EC 3.2.1.21
   beta-D-glucose + a non glucosylated glucose acceptor <=> beta-D-glucoside + H2O  (intracellular)
   Genes: MetaCyc_GHFZ_1521_MONOMER

567. MNXR61892_i, EC 3.2.1.108, 3.2.1.23
   H2O + alpha-lactose <=> beta-D-glucose + beta-D-galactose  (intracellular)
   Genes: MetaCyc_GHFZ_2476_MONOMER

568. MNXR61701_i, EC 3.2.1.23
   H2O + a beta-D-galactoside <=> beta-D-galactose + a non galactosylated galactose acceptor  (intracellular)
   Genes: MetaCyc_GHFZ_2476_MONOMER

569. MNXR8754_i, EC 5.1.3.3, 5.1.3.-
   beta-D-galactose <=> alpha-D-galactose  (intracellular)
   Genes: MetaCyc_GHFZ_1736_MONOMER

570. MNXR20373_i, EC 2.7.1.6
   H(+) + alpha-D-galactose 1-phosphate(2-) + ADP <=> ATP + alpha-D-galactose  (intracellular)

571. MNXR61477_i, EC 3.8.1.10, 3.8.1.2
   H2O + an (S)-2-haloacid <=> (R)-2-hydroxyacid + halide  (intracellular)
   Genes: MetaCyc_GHFZ_174_MONOMER

572. beta-Lactamhydrolase, EC 3.5.2.6
   beta-lactam + H2O <=> a substituted β-amino acid  (intracellular)
   Genes: MetaCyc_GHFZ_2229_MONOMER or MetaCyc_GHFZ_927_MONOMER or MetaCyc_GHFZ_1695_MONOMER

573. MNXR19655_i, EC 3.1.22.4
   DNA combined with exogenous DNA to form a recombinational junction <=> resolution of recombinational junction formation of two intact strands  (intracellular)
   Genes: MetaCyc_GHFZ_1697_MONOMER or MetaCyc_GHFZ_384_MONOMER

574. MNXR62029_i, EC 4.2.1.17
   H2O + methylacrylyl-CoA <=> 3-hydroxy-2-methylpropanoyl-CoA(4-)  (intracellular)
   Genes: MetaCyc_GHFZ_167_MONOMER or MetaCyc_GHFZ_2219_MONOMER

575. MNXR19900_i, EC 3.4.21.75
   a mature protein <=> a protein precursor  (intracellular)
   Genes: MetaCyc_GHFZ_1969_MONOMER

576. MNXR24138_i, EC 4.2.99.18
   a DNA containing a apyrimidinic site <=> a damaged DNA pyrimidine  (intracellular)
   Genes: MetaCyc_GHFZ_34_MONOMER

577. MNXR20028_i, EC 4.2.99.18
   a 3'-terminal unsaturated sugar + a 5'-phosphopolynucleotide <=> a DNA containing abasic site  (intracellular)
   Genes: MetaCyc_GHFZ_34_MONOMER

578. MNXR63871_i
   ADP + single-stranded DNA + phosphate <=> a supercoiled duplex DNA + ATP  (intracellular)
   Genes: MetaCyc_GHFZ_303_MONOMER or MetaCyc_GHFZ_799_MONOMER or MetaCyc_GHFZ_1455_MONOMER or MetaCyc_GHFZ_1545_MONOMER or MetaCyc_GHFZ_1605_MONOMER or MetaCyc_GHFZ_2165_MONOMER or MetaCyc_GHFZ_2357_MONOMER

579. Nomega,Nomega'-dimethyl-L-arginine dimethylamidohydrolase, EC 3.5.3.18
   H2O + N(omega),N(omega)-dimethyl-L-arginine <=> L-citrulline zwitterion + dimethylaminium  (intracellular)
   Genes: MetaCyc_GHFZ_2241_MONOMER

580. MNXR62226_i, EC 4.1.2.25
   glycolaldehyde + 2-amino-6-(hydroxymethyl)-7,8-dihydropteridin-4-ol <=> 7,8-dihydromonapterin  (intracellular)
   Genes: MetaCyc_GHFZ_305_MONOMER

581. MNXR24228_i, EC 3.5.1.28
   GlcNAc-1,6-anhMurNAc-L-Ala-γ-D-Glu-DAP-D-Ala + H2O <=> N-acetyl-β-D-glucosamine(anhydrous)-N-acetylmuramate + L-alanyl-gamma-D-glutamyl-meso-diaminopimelate-D-alanine  (intracellular)
   Genes: MetaCyc_GHFZ_579_MONOMER or MetaCyc_GHFZ_2236_MONOMER

582. MNXR62033_i, EC 5.4.99.2
   (R)-methylmalonyl-CoA <=> succinyl-CoA  (intracellular)
   Genes: MetaCyc_GHFZ_955_MONOMER or MetaCyc_GHFZ_55_MONOMER or MetaCyc_GHFZ_2231_MONOMER or MetaCyc_GHFZ_2232_MONOMER

583. MNXR64196_i, EC 2.3.1.117
   H2O + (S)-2,3,4,5-tetrahydrodipicolinate(2-) + succinyl-CoA <=> CoA + L-2-succinylamino-6-oxoheptanedioate(3-)  (intracellular)
   Genes: MetaCyc_GHFZ_837_MONOMER

584. MNXR2316_i, EC 6.3.3.2
   (6R)-5,10-methenyltetrahydrofolate + ADP + phosphate <=> (6S)-5-formyltetrahydrofolate(2-) + ATP  (intracellular)
   Genes: MetaCyc_GHFZ_2041_MONOMER

585. MNXR22956_i, EC 4.2.1.17
   a cis-2-enoyl-CoA + H2O <=> a (3R)-3-hydroxyacyl-CoA  (intracellular)
   Genes: MetaCyc_GHFZ_167_MONOMER or MetaCyc_GHFZ_2219_MONOMER

586. MNXR61758_i, EC 3.4.15.6
   H2O + cyanophycin macromolecule <=> beta-L-aspartyl-L-arginine  (intracellular)
   Genes: MetaCyc_GHFZ_1366_MONOMER or MetaCyc_GHFZ_2193_MONOMER

587. MNXR21834_i, EC 2.5.1.32
   all-trans-3,4-didehydrolycopene <=> torulene  (intracellular)
   Genes: MetaCyc_GHFZ_1506_MONOMER

588. S-(2-Hydroxyacyl)glutathione hydrolase, EC 3.1.2.6
   H2O + S-(2-hydroxyacyl)glutathione <=> glutathione + 2-hydroxy carboxylate  (intracellular)
   Genes: MetaCyc_GHFZ_295_MONOMER

589. MNXR61974_i, EC 2.5.1.18
   H(+) + 2,4-dinitrophenyl-S-glutathione + Cl(-) <=> 1-chloro-2,4-dinitrobenzene + glutathione  (intracellular)
   Genes: MetaCyc_GHFZ_2422_MONOMER

590. MNXR20437_i, EC 2.5.1.18
   glutathione + RX <=> HX + a glutathione-toxin conjugate  (intracellular)
   Genes: MetaCyc_GHFZ_2422_MONOMER

591. MNXR23659_i, EC 2.3.2.2
   hypoglycin A + glutathione <=> hypoglycin B + L-cysteinylglycine  (intracellular)
   Genes: MetaCyc_GHFZ_1512_MONOMER

592. R05391, EC 5.5.1.7
   3-chloro-cis,cis-muconate(2-) <=> 4-carboxylatomethylenebut-2-en-4-olide + Cl(-)  (intracellular)
   Genes: MetaCyc_GHFZ_1897_MONOMER

593. MNXR61653_i, EC 3.1.26.11
   H2O + a tRNA precursor <=> mature tRNA + a single-stranded oligoribonucleotide  (intracellular)
   Genes: MetaCyc_GHFZ_931_MONOMER

594. MNXR61838_i, EC 5.99.1.3
   ATP + double-stranded DNA <=> a negatively supercoiled DNA + ADP + phosphate  (intracellular)
   Genes: MetaCyc_GHFZ_1061_MONOMER or MetaCyc_GHFZ_1501_MONOMER

595. MNXR20040_i, EC 5.99.1.2
   a negatively supercoiled DNA <=> a relaxed DNA  (intracellular)
   Genes: MetaCyc_GHFZ_1276_MONOMER or MetaCyc_GHFZ_1277_MONOMER or MetaCyc_GHFZ_182_MONOMER or MetaCyc_GHFZ_1163_MONOMER

596. MNXR62026_i, EC 2.1.2.9
   (6S)-5,6,7,8-tetrahydrofolate + N-formylmethionyl-tRNA(fMet) <=> 10-formyltetrahydrofolate(2-) + L-methionyl-tRNA(fMet)  (intracellular)
   Genes: MetaCyc_GHFZ_2164_MONOMER

597. MNXR26369_i, EC 6.3.2.10
   H(+) + UDP-N-acetylmuramoyl-L-alanyl-gamma-D-glutamyl-L-lysyl-D-alanyl-D-alanine(3-) + ADP + phosphate <=> ATP + D-alanyl-D-alanine + UDP-N-acetylmuramoyl-L-alanyl-D-gamma-glutamyl-L-lysine(3-)  (intracellular)
   Genes: MetaCyc_GHFZ_570_MONOMER or MetaCyc_GHFZ_2577_MONOMER

598. MNXR55552_i, EC 2.7.6.5
   H(+) + guanosine 3',5'-bis(diphosphate) + AMP <=> ATP + GDP(2-)  (intracellular)
   Genes: MetaCyc_GHFZ_1539_MONOMER

599. MNXR63988_i, EC 1.17.4.-
   H2O + dGDP + an oxidized NrdH glutaredoxin-like protein <=> GDP(2-) + a reduced NrdH glutaredoxin-like protein  (intracellular)

600. MNXR63987_i, EC 1.17.4.-
   H2O + dADP + an oxidized NrdH glutaredoxin-like protein <=> ADP + a reduced NrdH glutaredoxin-like protein  (intracellular)

601. MNXR62119_i, EC 1.17.4.-
   CDP + an oxidized NrdH glutaredoxin-like protein <=> H2O + dCDP + a reduced NrdH glutaredoxin-like protein  (intracellular)

602. MNXR63986_i, EC 1.17.4.-
   UDP + a reduced NrdH glutaredoxin-like protein <=> H2O + dUDP + an oxidized NrdH glutaredoxin-like protein  (intracellular)

603. MNXR20956_i
   H2O + plectaniaxanthin <=> 2 H(+) + myxol  (intracellular)
   Genes: MetaCyc_GHFZ_1508_MONOMER

604. MNXR24072_i
   H(+) + 2-chloro-4-methyl-cis,cis-muconate <=> 5-chloro-3-methyl-cis-dienelactone  (intracellular)
   Genes: MetaCyc_GHFZ_1897_MONOMER

605. D-arabinose-5-phosphate aldose-ketose-isomerase, EC 5.3.1.13
   D-arabinose 5-phosphate <=> D-ribulose 5-phosphate(2-)  (intracellular)
   Genes: MetaCyc_GHFZ_1604_MONOMER

606. MNXR63873_i, EC 2.7.7.-
   single-stranded DNA <=> a short RNA Segment  (intracellular)
   Genes: MetaCyc_GHFZ_1465_MONOMER

607. MNXR2850_i, EC 5.3.1.12
   D-galacturonate <=> D-tagaturonate  (intracellular)
   Genes: MetaCyc_GHFZ_1890_MONOMER

608. MNXR24324_i, EC 3.1.13.1
   AMP + RNase II substrate with no poly-A tail <=> RNase II poly-A substrate mRNA  (intracellular)
   Genes: MetaCyc_GHFZ_1787_MONOMER

609. MNXR19728_i, EC 3.2.1.1, 3.2.1.133, 3.2.1.135, 3.2.1.54
   H2O + pullulans <=> panose  (intracellular)
   Genes: MetaCyc_GHFZ_546_MONOMER or MetaCyc_GHFZ_1115_MONOMER

610. MNXR49662_i, EC 3.2.1.4
   cellodextrin <=> cellulose + H2O  (intracellular)
   Genes: MetaCyc_GHFZ_213_MONOMER or MetaCyc_GHFZ_1356_MONOMER

611. ATP:1,6-anhydro-N-acetylmuramate 6-phosphotransferase, EC 2.7.1.170
   H2O + 1,6-anhydro-N-acetyl-beta-muramate + ATP <=> H(+) + N-acetyl-beta-muramate 6-phosphate + ADP  (intracellular)
   Genes: MetaCyc_GHFZ_1306_MONOMER

612. MNXR24206_i, EC 2.7.7.-
   an insertion sequence element IS30 <=> an insertion sequence IS30 with integrated transposon  (intracellular)
   Genes: MetaCyc_GHFZ_1024_MONOMER or MetaCyc_GHFZ_1207_MONOMER or MetaCyc_GHFZ_1214_MONOMER or MetaCyc_GHFZ_1728_MONOMER

613. MNXR19533_i, EC 2.5.1.46
   H(+) + an [eIF5A-precursor]-deoxyhypusine + propane-1,3-diamine <=> spermidine(3+) + an [eIF5A-precursor]-lysine  (intracellular)
   Genes: MetaCyc_GHFZ_242_MONOMER

614. MNXR63856_i
   sn-glycerol 1-phosphate(2-) + a diacylglycerol prolipoprotein <=> a prolipoprotein + sn-glycerol 3-phosphate(2-)  (intracellular)
   Genes: MetaCyc_GHFZ_528_MONOMER

615. MNXR61799_i, EC 3.4.23.36
   a prolipoprotein + H2O <=> a cleaved lipoprotein signal peptide + lipoprotein  (intracellular)
   Genes: MetaCyc_GHFZ_176_MONOMER

616. MNXR62064_i, EC 2.7.8.20
   an MDO-6-(glycerophospho)-D-glucose + 1,2-diacyl-sn-glycerol <=> an MDO-O-glucose + sn-glycerol 3-phosphate(2-)  (intracellular)
   Genes: MetaCyc_GHFZ_695_MONOMER or MetaCyc_GHFZ_1775_MONOMER

617. MNXR20623_i, EC 2.7.8.21
   an MDO-6-(glycerophospho)-D-glucose + an MDO-O-glucose <=> an MDO-6-(glycerophospho)-D-glucose + an MDO-O-glucose  (intracellular)
   Genes: MetaCyc_GHFZ_695_MONOMER or MetaCyc_GHFZ_1775_MONOMER

618. MNXR63595_i, EC 2.7.7.63
   AMP + a [lipoyl-carrier protein] N6-lipoyl-L-lysine <=> lipoyl-AMP(1-) + lipoylprotein  (intracellular)
   Genes: MetaCyc_GHFZ_1956_MONOMER

619. MNXR24028_i, EC 1.20.4.1
   H2O + arsenite(1-) + an oxidized glutaredoxin <=> a reduced glutaredoxin + arsenate(2-)  (intracellular)
   Genes: MetaCyc_GHFZ_1531_MONOMER or MetaCyc_GHFZ_2141_MONOMER

620. BIOMASS_REACTION
   glycine + L-tyrosine zwitterion + L-aspartate(1-) + L-lysinium(1+) + L-threonine zwitterion + L-isoleucine zwitterion + L-leucine zwitterion + L-valine zwitterion + L-argininium(1+) + L-asparagine zwitterion + glutamate(1-) + L-glutamine zwitterion + L-proline + L-histidine zwitterion + L-alanine zwitterion + L-serine + L-cysteine zwitterion + L-methionine zwitterion + L-phenylalanine + L-tryptophan zwitterion + AMP + GMP(3-) + CMP + UMP(2-) + dAMP + dGMP(2-) + dCMP(2-) + dTMP + glycogen + ATP => ADP + phosphate + biomass  (biomass)

621. MNXR24216_i, EC 3.2.2.20
   3-methyladenine + a DNA containing a purinic site <=> a DNA with alkylated adenine + H2O  (intracellular)
   Genes: MetaCyc_GHFZ_2398_MONOMER

622. 3.2.2.20-RXN
   a DNA with alkylated adenine <=> a DNA containing a purinic site + 3-methyladenine  (intracellular)
   Genes: MetaCyc_GHFZ_2398_MONOMER

623. MNXR20341_i, EC 3.6.1.11
   H2O + long chain polyphosphate <=> long chain polyphosphate + phosphate  (intracellular)
   Genes: MetaCyc_GHFZ_2078_MONOMER

624. MNXR20651_i, EC 2.7.4.1
   ATP + long chain polyphosphate <=> long chain polyphosphate + ADP  (intracellular)
   Genes: MetaCyc_GHFZ_2116_MONOMER

625. MNXR19827_i, EC 3.4.11.-, 3.4.11.2, 3.4.21.-
   polypeptide <=> 2 polypeptide  (intracellular)
   Genes: MetaCyc_GHFZ_2240_MONOMER